Phospholipid Biosynthesis CL(14:0/16:0/14:0/16:0) (SMP0602894, PW641988)

Organism: Escherichia coli APEC O1
Category: Metabolite Pathway / Metabolic
Propagated by homology from PW001032

Summary:
Phospholipids are membrane components in E. coli. The major phospholipids of E. coli are phosphatidylethanolamine, phosphatidylglycerol, and cardiolipin. All phospholipids contain sn-glycerol-3-phosphate esterified with fatty acids at the sn-1 and sn-2 positions. The reaction starts from a glycerone phosphate (dihydroxyacetone phosphate) produced in glycolysis. The glycerone phosphate is transformed into an sn-glycerol 3-phosphate (glycerol 3 phosphate) by NADPH-driven glycerol-3-phosphate dehydrogenase. sn-Glycerol 3-phosphate is transformed to a 1-acyl-sn-glycerol 3-phosphate (lysophosphatidic acid). This can be achieved by an sn-glycerol-3-phosphate acyltransferase that interacts either with a long-chain acyl-CoA or with an acyl-[acp]. The 1-acyl-sn-glycerol 3-phosphate is transformed into a 1,2-diacyl-sn-glycerol 3-phosphate (phosphatidic acid) through a 1-acylglycerol-3-phosphate O-acyltransferase. This compound is then converted into a CPD-diacylglycerol through a CTP phosphatidate cytididyltransferase. CPD-diacylglycerol can be transformed either into an L-1-phosphatidylserine or an L-1-phosphatidylglycerol-phosphate through a phosphatidylserine synthase or a phosphatidylglycerophosphate synthase, respectively. The L-1-phosphatidylserine transforms into L-1-phosphatidylethanolamine through a phosphatidylserine decarboxylase. On the other hand, L-1-phosphatidylglycerol-phosphate gets transformed into an L-1-phosphatidyl-glycerol through a phosphatidylglycerophosphatase. These 2 products combine to produce a cardiolipin and an ethanolamine. The L-1 phosphatidyl-glycerol can also interact with cardiolipin synthase resulting in a glycerol and a cardiolipin.

References:
PMID 8041620, PMID 9278503, PMID 16738553, PMID 10074094, PMID 6251087, PMID 6997313, PMID 1557036, PMID 2995358, PMID 2002065, PMID 9205837, PMID 3042771, PMID 7610040, PMID 3003065, PMID 8195097, PMID 9097040, PMID 2846511, PMID 8940025